One subsystem of Path2Models BMID000000141927, a genome-scale metabolic model of Leuconostoc mesenteroides subsp. mesenteroides J18: 3 reactions and 5 genes.
The model assigns no subsystems; reactions are grouped by the KEGG pathway of their KEGG reaction, so a group may be only a fragment of its pathway. Arrows are two-way because the pipeline did not curate directions.

1. acetyl-CoA:phosphate acetyltransferase, EC 2.3.1.8
   CoA + acetyl phosphate(2-) <=> acetyl-CoA(4-) + phosphate  (intracellular)
   Genes: MI1_06495

2. ATP:acetate phosphotransferase, EC 2.7.2.1, 2.7.2.15
   acetyl phosphate(2-) + ADP <=> acetate + ATP  (intracellular)
   Genes: MI1_02065 or MI1_05590

3. L-glutamate:NAD+ oxidoreductase (deaminating), EC 1.4.1.2, 1.4.1.3, 1.4.1.4
   H2O + NAD(+) + L-glutamate <=> H(+) + NADH(2-) + NH4(+) + 2-oxoglutarate  (intracellular)
   Genes: MI1_03775 or MI1_03780

Subsystem: Taurine and hypotaurine metabolism